Heme synthesis in an organism or community that the file does not name
Subsystem of Aliivibrio_sp_A10_bc56_testmultiplegenomes (TheMEMOLab/SalmonMicrobialGenomeAtlas_SMGA), a genome-scale metabolic model of an organism or community that the file does not name. It holds 8 reactions and 7 genes.

1. Ferrochelatase, Cytosol
   Fe2+ + Protoporphyrin → 2 H+ + Protoheme  (cytosol)
   Genes: Aliivibrio_sp._A10_bc56__testmultiplegenomes.RAST.CDS.1870

2. glutamate-1-semialdehyde aminotransferase, EC 5.4.3.8
   L-Glutamate 1-semialdehyde ⇌ 5-Amino-4-oxopentanoate  (cytosol)
   Genes: Aliivibrio_sp._A10_bc56__testmultiplegenomes.RAST.CDS.1516

3. Porphobilinogen Synthase, EC 4.2.1.24
   2 5-Amino-4-oxopentanoate → 2 H2O + H+ + Porphobilinogen  (cytosol)
   Genes: Aliivibrio_sp._A10_bc56__testmultiplegenomes.RAST.CDS.1122

4. Hydroxymethylbilane Synthase, EC 2.5.1.61, 4.3.1.8
   H2O + 4 Porphobilinogen → Hydroxymethylbilane + 4 Ammonium  (cytosol)
   Genes: Aliivibrio_sp._A10_bc56__testmultiplegenomes.RAST.CDS.1134

5. Uroporphyrinogen-Iii Synthase, EC 4.2.1.75
   Hydroxymethylbilane → H2O + Uroporphyrinogen III  (cytosol)
   Genes: Aliivibrio_sp._A10_bc56__testmultiplegenomes.RAST.CDS.1133

6. Uroporphyrinogen Decarboxylase (Uroporphyrinogen Iii), EC 4.1.1.37
   4 H+ + Uroporphyrinogen III → 4 CO2 + Coproporphyrinogen III  (cytosol)
   Genes: Aliivibrio_sp._A10_bc56__testmultiplegenomes.RAST.CDS.905

7. Coproporphyrinogen Oxidase (O2 Required), EC 1.3.3.3
   Coproporphyrinogen III + 2 H+ + O2 → 2 CO2 + 2 H2O + Protoporphyrinogen IX  (cytosol)
   Genes: Aliivibrio_sp._A10_bc56__testmultiplegenomes.RAST.CDS.3239

8. uroporphyrinogen decarboxylase (uroporphyrinogen I)
   UroporphyrinogenI + 4 H+ → 4 CO2 + Coproporphyrinogen I  (cytosol)
   Genes: Aliivibrio_sp._A10_bc56__testmultiplegenomes.RAST.CDS.905